One subsystem of Path2Models BMID000000140922, a genome-scale metabolic model of Thermococcus sp. (strain CGMCC 1.5172 / 4557): 2 reactions and 2 genes.
The model assigns no subsystems; reactions are grouped by the KEGG pathway of their KEGG reaction, so a group may be only a fragment of its pathway. Arrows are two-way because the pipeline did not curate directions.

reaction | equation | compartment | EC | gene rule | PMID
Acetyl-CoA:acetyl-CoA C-acetyltransferase | CoA + acetoacetyl-CoA(4-) ⇌ 2 acetyl-CoA(4-) | intracellular | 2.3.1.16, 2.3.1.9 | GQS_RS09035 [GQS_09010] | -
R03966 | (3E)-2-oxohex-3-enedioate ⇌ (3E)-2-oxohex-3-enedioate | intracellular | 5.3.2.-, 5.3.2.6 | dmpI [GQS_04165] | -

Genes: GQS_RS09035, dmpI

Subsystem: Benzoate degradation